One subsystem of 1196178.3 (emmamglass/PATHGENN), a genome-scale metabolic model of Listeria monocytogenes serotype 1/2a str. 98-2035: 39 reactions and 18 genes.
The model file names no subsystems; reactions are grouped by the subsystem or pathway that their identifiers have in BiGG, VMH, KEGG or MetaCyc, so a group may be only a fragment of its pathway.
The model names genes by KEGG entries, such as lmo:lmo0970. These are probably homologs, not this organism's own genes.

1. C-acyltransferase(decarboxylating, oxoacyl- and enoyl-reducing), EC 1.3.1.9, 2.3.1.86
   Myristoyl-ACP + NAD <=> (2E)-Tetradecenoyl-[acp] + NADH + 2 H+  (cytosol)
   Genes: lmo:lmo0970 or lmo:lmo0814 or bcir:C2I06_01495

2. C-acyltransferase(decarboxylating, oxoacyl- and enoyl-reducing and, EC 1.3.1.10, 2.3.1.85
   NADP + Myristoyl-ACP <=> NADPH + 2 H+ + (2E)-Tetradecenoyl-[acp]  (cytosol)
   Genes: lmo:lmo0970 or lmo:lmo1688

3. Fatty-Acid Synthase, EC 2.3.1.85, 2.3.1.86, 4.2.1.59
   HMA <=> H2O + (2E)-Tetradecenoyl-[acp]  (cytosol)
   Genes: lmo:lmo2524

4. ACCOACr, EC 6.4.1.2
   ATP + Acetyl-CoA + H2CO3 => Malonyl-CoA + ADP + Phosphate + H+  (cytosol)
   Genes: lmo:lmo1356 or lmo:lmo1573 or lmo:lmo1572 or lmo:lmo1357

5. FabD, EC 2.3.1.39, 2.3.1.85, 2.3.1.86
   ACP + H+ + Malonyl-CoA <=> Malonyl-acyl-carrierprotein- + CoA  (cytosol)
   Genes: lmn:LM5578_2010

6. 3-oxo-hexanoyl-[acyl-carrier protein] synthase, EC 2.3.1.179, 2.3.1.180, 2.3.1.41
   Butyryl-ACP + Malonyl-acyl-carrierprotein- <=> CO2 + 3-Oxohexanoyl-[acp] + ACP  (cytosol)
   Genes: lmo:lmo2201

7. 3-Hydroxyhexanoyl-[Acyl-Carrier Protein] Reductase, EC 1.1.1.100, 2.3.1.85, 2.3.1.86
   D-3-Hydroxyhexanoyl-[acp] + NADP <=> 3-Oxohexanoyl-[acp] + NADPH  (cytosol)
   Genes: lmn:LM5578_0042 or spoa:EQM13_17665 or mhg:MHY_17600 or lmn:LM5578_2009 or lmn:LM5578_1535

8. 3-oxoacyl-[acyl-carrier-protein] synthase, EC 2.3.1.179, 2.3.1.180, 2.3.1.41
   Myristoyl-ACP + Malonyl-acyl-carrierprotein- <=> CO2 + 3-oxohexadecanoyl-acp + ACP  (cytosol)
   Genes: lmo:lmo2201

9. (3R)-3-Hydroxypalmitoyl-[acyl-carrier-protein]:NADP+ oxidoreductase, EC 1.1.1.100, 2.3.1.85, 2.3.1.86
   R-3-hydroxypalmitoyl-acyl-carrierprotein- + NADP + 2 H+ <=> 3-oxohexadecanoyl-acp + NADPH  (cytosol)
   Genes: lmn:LM5578_0042 or spoa:EQM13_17665 or mhg:MHY_17600 or lmn:LM5578_2009 or lmn:LM5578_1535

10. 3-oxo-decanoyl-[acyl-carrier protein] synthase, EC 2.3.1.179, 2.3.1.180, 2.3.1.41
   Octanoyl-ACP + Malonyl-acyl-carrierprotein- <=> CO2 + 3-oxodecanoyl-acp + ACP  (cytosol)
   Genes: lmo:lmo2201

11. (3R)-3-Hydroxydecanoyl-[acyl-carrier-protein]:NADP+ oxidoreductase, EC 1.1.1.100, 2.3.1.85, 2.3.1.86
   (R)-3-Hydroxydecanoyl-[acyl-carrier protein] + NADP <=> 3-oxodecanoyl-acp + NADPH + H+  (cytosol)
   Genes: lmn:LM5578_0042 or spoa:EQM13_17665 or mhg:MHY_17600 or lmn:LM5578_2009 or lmn:LM5578_1535

12. Beta-Ketoacyl-Acp Synthetase, EC 2.3.1.179, 2.3.1.180, 2.3.1.41
   Dodecanoyl-ACP + Malonyl-acyl-carrierprotein- <=> CO2 + 3-oxotetradecanoyl-acp + ACP  (cytosol)
   Genes: lmo:lmo2201

13. 3-Oxo-Meristoyl-[Acyl-Carrier Protein] Reductase, EC 1.1.1.100, 2.3.1.85, 2.3.1.86
   HMA + NADP <=> 3-oxotetradecanoyl-acp + NADPH  (cytosol)
   Genes: lmn:LM5578_0042 or spoa:EQM13_17665 or mhg:MHY_17600 or lmn:LM5578_2009 or lmn:LM5578_1535

14. 3-oxo-octanoyl-[acyl-carrier protein] synthase, EC 2.3.1.179, 2.3.1.180, 2.3.1.41
   H+ + Hexanoyl-ACP + Malonyl-acyl-carrierprotein- <=> CO2 + 3-oxooctanoyl-acp + ACP  (cytosol)
   Genes: lmo:lmo2201

15. (3R)-3-Hydroxyoctanoyl-[acyl-carrier-protein]:NADP+ oxidoreductase, EC 1.1.1.100, 2.3.1.85, 2.3.1.86
   (R)-3-Hydroxyoctanoyl-[acyl-carrier protein] + NADP <=> 3-oxooctanoyl-acp + NADPH + H+  (cytosol)
   Genes: lmn:LM5578_0042 or spoa:EQM13_17665 or mhg:MHY_17600 or lmn:LM5578_2009 or lmn:LM5578_1535

16. Acetoacetyl-[Acyl-Carrier Protein] Synthase, EC 2.3.1.179, 2.3.1.180, 2.3.1.41
   Acetyl-ACP + Malonyl-acyl-carrierprotein- <=> CO2 + Acetoacetyl-ACP + ACP  (cytosol)
   Genes: lmo:lmo2201

17. (3R)-3-Hydroxybutanoyl-[acyl-carrier protein]:NADP+ oxidoreductase, EC 1.1.1.100, 2.3.1.85, 2.3.1.86
   (R)-3-Hydroxybutanoyl-[acyl-carrier protein] + NADP <=> Acetoacetyl-ACP + NADPH  (cytosol)
   Genes: lmn:LM5578_0042 or spoa:EQM13_17665 or mhg:MHY_17600 or lmn:LM5578_2009 or lmn:LM5578_1535

18. 3-oxo-dodecanoyl-[acyl-carrier protein] synthase, EC 2.3.1.179, 2.3.1.180, 2.3.1.41
   Decanoyl-ACP + Malonyl-acyl-carrierprotein- <=> CO2 + 3-oxododecanoyl-acp + ACP  (cytosol)
   Genes: lmo:lmo2201

19. 3-Oxo-Dodecanoyl-[Acyl-Carrier Protein] Reductase, EC 1.1.1.100, 2.3.1.85, 2.3.1.86
   D-3-Hydroxydodecanoyl-[acp] + NADP <=> 3-oxododecanoyl-acp + NADPH  (cytosol)
   Genes: lmn:LM5578_0042 or spoa:EQM13_17665 or mhg:MHY_17600 or lmn:LM5578_2009 or lmn:LM5578_1535

20. 3-Oxoacyl-[Acyl-Carrier-Protein] Synthase Homolog, EC 2.3.1.-, 2.3.1.179, 2.3.1.41
   H+ + hexadecanoyl-acp + Malonyl-acyl-carrierprotein- <=> 3-Oxostearoyl-[acp] + CO2 + ACP  (cytosol)
   Genes: lmo:lmo2201

21. Acyl-Coenzyme A Ligase, EC 6.2.1.3
   Palmitate + ATP + CoA => Palmitoyl-CoA + PPi + AMP + H+  (cytosol)
   Genes: ipo:Ilyop_2170 or bgm:CAL15_20670

22. Fatty-Acid Synthase, EC 2.3.1.85, 2.3.1.86, 4.2.1.58
   (R)-3-Hydroxyoctanoyl-[acyl-carrier protein] <=> H2O + (2E)-Octenoyl-[acp]  (cytosol)
   Genes: lmo:lmo2524

23. Enoyl-[Acyl-Carrier-Protein] Reductase (Nadph) (N-C8:0), EC 1.3.1.10, 1.3.1.39, 2.3.1.85
   (2E)-Octenoyl-[acp] + NADPH + H+ <=> Octanoyl-ACP + NADP  (cytosol)
   Genes: lmo:lmo0970 or lmo:lmo1688

24. Trans Oct-2-Enoyl-[Acp] Reductase, EC 1.3.1.9, 2.3.1.86
   NAD + Octanoyl-ACP <=> NADH + H+ + (2E)-Octenoyl-[acp]  (cytosol)
   Genes: lmo:lmo0970 or lmo:lmo0814 or bcir:C2I06_01495

25. Fatty-Acid Synthase, EC 2.3.1.85, 2.3.1.86, 4.2.1.58
   D-3-Hydroxyhexanoyl-[acp] <=> H2O + (2E)-Hexenoyl-[acp]  (cytosol)
   Genes: lmo:lmo2524

26. Enoyl-[Acyl-Carrier-Protein] Reductase (Nadph) (N-C6:0), EC 1.3.1.10, 1.3.1.39, 2.3.1.85
   (2E)-Hexenoyl-[acp] + NADPH + H+ <=> Hexanoyl-ACP + NADP  (cytosol)
   Genes: lmo:lmo0970 or lmo:lmo1688

27. Trans Hex-2-Enoyl-[Acp]-Reductase, EC 1.3.1.9, 2.3.1.86
   NAD + Hexanoyl-ACP <=> NADH + H+ + (2E)-Hexenoyl-[acp]  (cytosol)
   Genes: lmo:lmo0970 or lmo:lmo0814 or bcir:C2I06_01495

28. Fatty-Acid Synthase, EC 2.3.1.85, 2.3.1.86, 4.2.1.58
   (R)-3-Hydroxydecanoyl-[acyl-carrier protein] <=> H2O + H+ + (2E)-Decenoyl-[acp]  (cytosol)
   Genes: lmo:lmo2524

29. 2enoyl-acp reductase (c10:0), EC 1.3.1.9, 2.3.1.86
   Decanoyl-ACP + NAD <=> (2E)-Decenoyl-[acp] + NADH + 2 H+  (cytosol)
   Genes: lmo:lmo0970 or lmo:lmo0814 or bcir:C2I06_01495

30. Enoyl-[Acyl-Carrier-Protein] Reductase (Nadph) (N-C10:0), EC 1.3.1.10, 2.3.1.85
   NADPH + 2 H+ + (2E)-Decenoyl-[acp] <=> NADP + Decanoyl-ACP  (cytosol)
   Genes: lmo:lmo0970 or lmo:lmo1688

31. Crotonoyl-[Acyl-Carrier-Protein] Hydratase, EC 4.2.1.58
   (R)-3-Hydroxybutanoyl-[acyl-carrier protein] <=> H2O + But-2-enoyl-[acyl-carrier protein]  (cytosol)
   Genes: lmo:lmo2524

32. 2enoyl-acp reductase (c4:0), EC 1.3.1.9, 2.3.1.86
   Butyryl-ACP + NAD <=> But-2-enoyl-[acyl-carrier protein] + NADH + 2 H+  (cytosol)
   Genes: lmo:lmo0970 or lmo:lmo0814 or bcir:C2I06_01495

33. Enoyl-[Acyl-Carrier-Protein] Reductase (Nadph) (N-C4:0), EC 1.3.1.10
   NADPH + 2 H+ + But-2-enoyl-[acyl-carrier protein] <=> NADP + Butyryl-ACP  (cytosol)
   Genes: lmo:lmo0970 or lmo:lmo1688

34. Fatty-Acid Synthase, EC 2.3.1.85, 2.3.1.86, 4.2.1.58
   D-3-Hydroxydodecanoyl-[acp] <=> H2O + (2E)-Dodecenoyl-[acp]  (cytosol)
   Genes: lmo:lmo2524

35. Trans Dodec-2-Enoyl-[Acp] Reductase, EC 1.3.1.9, 2.3.1.86
   Dodecanoyl-ACP + NAD <=> (2E)-Dodecenoyl-[acp] + NADH + 2 H+  (cytosol)
   Genes: lmo:lmo0970 or lmo:lmo0814 or bcir:C2I06_01495

36. Enoyl-[Acyl-Carrier-Protein] Reductase (Nadph) (N-C12:0), EC 1.3.1.10, 1.3.1.39, 2.3.1.85
   NADPH + 2 H+ + (2E)-Dodecenoyl-[acp] <=> NADP + Dodecanoyl-ACP  (cytosol)
   Genes: lmo:lmo0970 or lmo:lmo1688

37. Fatty-Acid Synthase, EC 2.3.1.85, 2.3.1.86, 4.2.1.61
   2 H+ + R-3-hydroxypalmitoyl-acyl-carrierprotein- <=> H2O + (2E)-Hexadecenoyl-[acp]  (cytosol)
   Genes: lmo:lmo2524

38. Hexadecanoyl-[Acyl-Carrier Protein:Malonyl-Coa, EC 1.3.1.10, 2.3.1.85
   (2E)-Hexadecenoyl-[acp] + NADPH + H+ <=> hexadecanoyl-acp + NADP  (cytosol)
   Genes: lmo:lmo0970 or lmo:lmo1688

39. 2enoyl-acp reductase (c16:0), EC 1.3.1.9, 2.3.1.86
   NAD + hexadecanoyl-acp <=> NADH + H+ + (2E)-Hexadecenoyl-[acp]  (cytosol)
   Genes: lmo:lmo0970 or lmo:lmo0814 or bcir:C2I06_01495

Subsystem: Fatty acid biosynthesis